A KEGG organism pathway
Organism: Flavobacterium sp. SLB02 (Prokaryotes > Bacteria > Bacteroidota > Flavobacterium)
Derived from the reference map by orthology, which does not show that the pathway is active here.
Only part of this genome's gene assignments is listed here.

Reaction sequence 1 (genes listed for only part of it):
1) 2-Oxoglutarate + Enzyme N6-(lipoyl)lysine => [Dihydrolipoyllysine-residue succinyltransferase] S-succinyldihydrolipoyllysine. Reaction R00621 then R03316 or R01700.
2) [Dihydrolipoyllysine-residue succinyltransferase] S-succinyldihydrolipoyllysine <=> Succinyl-CoA + Enzyme N6-(dihydrolipoyl)lysine. Reaction R02570.
3) Enzyme N6-(dihydrolipoyl)lysine <=> Enzyme N6-(lipoyl)lysine. Enzyme N6-(dihydrolipoyl)lysine + NAD+ <=> Enzyme N6-(lipoyl)lysine + NADH + H+ (R07618, EC 1.8.1.4). Catalysed by dihydrolipoyl dehydrogenase: lpdA (GIY83_02460), lpdA (GIY83_10995), lpdA (GIY83_14390).
4) Succinyl-CoA <=> Succinate. ATP + Succinate + CoA <=> ADP + Orthophosphate + Succinyl-CoA (R00405, EC 6.2.1.5). Catalysed by succinyl-CoA synthetase alpha subunit: sucD (GIY83_08445); succinyl-CoA synthetase beta subunit: sucC (GIY83_14190).
5) Succinate <=> Fumarate. Quinone + Succinate <=> Hydroquinone + Fumarate (R02164, EC 1.3.5.1). Catalysed by succinate dehydrogenase flavoprotein subunit: sdhA (GIY83_10580), sdhA (GIY83_21545).
6) Fumarate <=> (S)-Malate. (S)-Malate <=> Fumarate + H2O (R01082, EC 4.2.1.2). Catalysed by fumarate hydratase, class I: GIY83_20370; fumarate hydratase, class II: fumC (GIY83_01880).
7) (S)-Malate <=> Oxaloacetate. (S)-Malate + NAD+ <=> Oxaloacetate + NADH + H+ (R00342, EC 1.1.1.37). Catalysed by malate dehydrogenase: mdh (GIY83_13720).

Further reactions:
- Pyruvate + Thiamin diphosphate => 2-(alpha-Hydroxyethyl)thiamine diphosphate. Pyruvate + Thiamin diphosphate <=> 2-(alpha-Hydroxyethyl)thiamine diphosphate + CO2 (R00014, EC 1.2.4.1). Catalysed by pyruvate dehydrogenase E1 component subunit alpha: pdhA (GIY83_17130).
- 2-(alpha-Hydroxyethyl)thiamine diphosphate + Enzyme N6-(lipoyl)lysine <=> [Dihydrolipoyllysine-residue acetyltransferase] S-acetyldihydrolipoyllysine + Thiamin diphosphate (R03270, EC 1.2.4.1). Catalysed by pyruvate dehydrogenase E1 component subunit alpha: pdhA.
- Oxaloacetate => Phosphoenolpyruvate. ATP + Oxaloacetate <=> ADP + Phosphoenolpyruvate + CO2 (R00341, EC 4.1.1.49). Catalysed by phosphoenolpyruvate carboxykinase (ATP): pckA (GIY83_18090).

Name of this pathway: Citrate cycle (TCA cycle) - Flavobacterium sp. SLB02
KEGG pathway flz00020
Class: Metabolism > Carbohydrate metabolism

The citrate cycle (TCA cycle, Krebs cycle) is an important aerobic pathway for the final steps of the oxidation of carbohydrates and fatty acids. The cycle starts with acetyl-CoA, the activated form of acetate, derived from glycolysis and pyruvate oxidation for carbohydrates and from beta oxidation of fatty acids. The two-carbon acetyl group in acetyl-CoA is transferred to the four-carbon compound of oxaloacetate to form the six-carbon compound of citrate. In a series of reactions two carbons in citrate are oxidized to CO2 and the reaction pathway supplies NADH for use in the oxidative phosphorylation and other metabolic processes. The pathway also supplies important precursor metabolites including 2-oxoglutarate. At the end of the cycle the remaining four-carbon part is transformed back to oxaloacetate. According to the genome sequence data, many organisms seem to lack genes for the full cycle, but contain genes for specific segments.

Modules complete in this genome:
- Citrate cycle, second carbon oxidation, 2-oxoglutarate => oxaloacetate (M00011)
- Gluconeogenesis, oxaloacetate => fructose-6P (M00003)
